AAA044D11_SEED_model (joshamilton/Hamilton_acI_2017): Valine, leucine and isoleucine biosynthesis
Organism: an organism or community that the file does not name
9 reactions and 7 genes.
The model file names no subsystems; reactions are grouped by the subsystem or pathway that their identifiers have in BiGG, VMH, KEGG or MetaCyc, so a group may be only a fragment of its pathway.

1. 3-Carboxy-3-hydroxy-4-methylpentanoate 3-methyl-2-oxobutanoate-lyase, EC 4.1.3.12
   3-Methyl-2-oxobutanoate + H2O + Acetyl-CoA → H+ + 2-Isopropylmalate + CoA  (cytosol_0)
   Genes: AAA044D11_CDS_2088

2. 2-Isopropylmalate hydro-lyase, EC 4.2.1.33
   2-Isopropylmalate ⇌ 2-Isopropylmaleate + H2O  (cytosol_0)
   Genes: AAA044D11_CDS_1976 or AAA044D11_CDS_1977

3. 3-Isopropylmalate hydro-lyase, EC 4.2.1.33
   3-Isopropylmalate ⇌ 2-Isopropylmaleate + H2O  (cytosol_0)
   Genes: AAA044D11_CDS_1977 and AAA044D11_CDS_1976

4. 2 3 Dihydroxy 3 methylpentanoate hydro lyase, EC 4.2.1.9
   2,3-Dihydroxy-3-methylvalerate → 3MOP + H2O  (cytosol_0)
   Genes: AAA044D11_CDS_2232 or AAA044D11_CDS_2159

5. 3-Isopropylmalate:NAD+ oxidoreductase, EC 1.1.1.85
   NAD + 3-Isopropylmalate ⇌ 2-isopropyl-3-oxosuccinate + H+ + NADH  (cytosol_0)
   Genes: AAA044D11_CDS_2227

6. 2-Oxo-4-methyl-3-carboxypentanoate decarboxylation
   2-isopropyl-3-oxosuccinate + H+ → CO2 + 4MOP  (cytosol_0)
   Genes: unknown gene

7. 2 3 Dihydroxy 3 methylpentanoate NADP oxidoreductase, EC 1.1.1.86
   NADP + 2,3-Dihydroxy-3-methylvalerate ⇌ H+ + (R)-3-Hydroxy-3-methyl-2-oxopentanoate + NADPH  (cytosol_0)
   Genes: AAA044D11_CDS_2229

8. (S)-2-Aceto-2-hydroxybutanoate:NADP+ oxidoreductase (isomerizing), EC 5.4.99.3
   2-Aceto-2-hydroxybutanoate ⇌ (R)-3-Hydroxy-3-methyl-2-oxopentanoate  (cytosol_0)
   Genes: AAA044D11_CDS_2229

9. 2 3 Dihydroxy 3 methylbutanoate NADP oxidoreductase, EC 1.1.1.86
   NADP + 2,3-Dihydroxy-isovalerate ⇌ H+ + 2-Oxo-3-hydroxyisovalerate + NADPH  (cytosol_0)
   Genes: AAA044D11_CDS_2229

Genes: AAA044D11_CDS_2088, AAA044D11_CDS_2232, AAA044D11_CDS_2159, AAA044D11_CDS_2227, AAA044D11_CDS_2229, AAA044D11_CDS_1976, AAA044D11_CDS_1977